Escherichia_33 (cgj-tang/MAMBO_MCMC_run): Galactose metabolism
Organism: an organism or community that the file does not name
12 reactions and 13 genes.
The model file names no subsystems; reactions are grouped by the subsystem or pathway that their identifiers have in BiGG, VMH, KEGG or MetaCyc, so a group may be only a fragment of its pathway.

1. Galactitol-1-phosphate:NAD oxidoreductase (rxn03856_c0), EC 1.1.1.-, 1.1.1.251
   NAD + Galactitol 1-phosphate <=> NADH + H+ + D-Tagatose 6-phosphate  (cytosol_0)
   Genes: kb|g.3206.peg.907

2. ATP:D-tagatose-6-phosphate 1-phosphotransferase (rxn02314_c0), EC 2.7.1.11, 2.7.1.144, 2.7.1.56
   ATP + D-Tagatose 6-phosphate <=> ADP + D-Tagatose 1,6-biphosphate  (cytosol_0)
   Genes: (kb|g.3206.peg.742) or (unknown gene and (kb|g.3206.peg.4683))

3. D-Galactonate hydro-lyase (rxn02173_c0), EC 4.2.1.6
   D-Galactonate => H2O + 2-Dehydro-3-deoxy-D-galactonate  (cytosol_0)
   Genes: (kb|g.3206.peg.4220) or (kb|g.3206.peg.3518)

4. ATP:2-dehydro-3-deoxy-galactonokinase (rxn02429_c0), EC 2.7.1.178, 2.7.1.58
   ATP + 2-Dehydro-3-deoxy-D-galactonate <=> ADP + 2-Dehydro-3-deoxy-D-galactonate 6-phosphate  (cytosol_0)
   Genes: (kb|g.3206.peg.3533) or (kb|g.3206.peg.4042)

5. 2-Dehydro-3-deoxy-D-galactonate-6-phosphate (rxn00783_c0), EC 4.1.2.21, 4.1.2.55
   2-Dehydro-3-deoxy-D-galactonate 6-phosphate <=> Pyruvate + Glyceraldehyde3-phosphate  (cytosol_0)
   Genes: (kb|g.3206.peg.3741) or (kb|g.3206.peg.4303)

6. UDPglucose 4-epimerase (rxn00214_c0), EC 5.1.3.2
   UDP-glucose <=> UDP-galactose  (cytosol_0)
   Genes: kb|g.3206.peg.1877

7. UTP:alpha-D-hexose-1-phosphate uridylyltransferase (rxn00355_c0), EC 2.7.7.10
   UTP + D-Galactose 1-phosphate <=> PPi + UDP-galactose  (cytosol_0)
   Genes: kb|g.3206.peg.1989

8. rxn03838 (rxn03838_c0), EC 3.2.1.22
   H2O + Manninotriose => Galactose + Melibiose  (cytosol_0)
   Genes: kb|g.3206.peg.95

9. ATP:D-galactose 1-phosphotransferase (rxn00808_c0), EC 2.7.1.6
   ATP + Galactose <=> ADP + D-Galactose 1-phosphate  (cytosol_0)
   Genes: kb|g.3206.peg.1804

10. alpha-D-Glucoside glucohydrolase (rxn00817_c0), EC 3.2.1.22
   H2O + Melibiose <=> D-Glucose + Galactose  (cytosol_0)
   Genes: kb|g.3206.peg.95

11. a-galactosidase (stachyose) (rxn02596_c0), EC 3.2.1.22
   H2O + Stachyose => Galactose + Melitose  (cytosol_0)
   Genes: kb|g.3206.peg.95

12. Raffinose galactohydrolase (rxn00818_c0), EC 3.2.1.22
   H2O + Melitose => Sucrose + Galactose  (cytosol_0)
   Genes: kb|g.3206.peg.95